SRR9206184.asm1 (Gibbons-Lab/2021_microbiome_course_data): Oxidative Phosphorylation
Organism: an organism or community that the file does not name
26 reactions and 36 genes.
The model file names no subsystems; reactions are grouped by the subsystem or pathway that their identifiers have in BiGG, VMH, KEGG or MetaCyc, so a group may be only a fragment of its pathway.

1. ATP synthase (four protons for one ATP) (periplasm) (ATPS4rpp), EC 3.6.3.14
   ADP [cytosol] + 4 H+ [periplasm] + Phosphate [cytosol] <-> ATP [cytosol] + H2O [cytosol] + 3 H+ [cytosol]
   Genes: (k141_130_88 and k141_130_89) or (k141_130_89 and k141_130_96) or (k141_130_89 and k141_130_91 and k141_130_96)

2. Calcium transport via ABC system (CA2abc), EC 3.6.3.8
   ATP [cytosol] + Calcium [extracellular space] + H2O [cytosol] -> ADP [cytosol] + Calcium [cytosol] + H+ [cytosol] + Phosphate [cytosol]
   Genes: k141_34_26

3. Ubiquinol   cytochrome c reductase (CYO1_KT)
   2 Ferricytochrome c C42H52FeN8O6S2 [cytosol] + 2 H+ [cytosol] + Ubiquinol-8 [cytosol] -> 2 Ferrocytochrome c C42H53FeN8O6S2 [cytosol] + 2 H+ [periplasm] + Ubiquinone-8 [cytosol]

4. Cytochrome oxidase bd (ubiquinol-8: 2 protons) (CYTBD)
   2 H+ [cytosol] + 0.5 O2 [cytosol] + Ubiquinol-8 [cytosol] -> H2O [cytosol] + 2 H+ [extracellular space] + Ubiquinone-8 [cytosol]
   Genes: k141_2_121

5. Cytochrome oxidase bd (ubiquinol-8: 2 protons) (periplasm) (CYTBDpp)
   2 H+ [cytosol] + 0.5 O2 [cytosol] + Ubiquinol-8 [cytosol] -> H2O [cytosol] + 2 H+ [periplasm] + Ubiquinone-8 [cytosol]
   Genes: k141_2_121

6. Hydrogenase (ubiquinone-8: 2 protons) (periplasm) (HYD1pp)
   Hydrogen [cytosol] + 2 H+ [cytosol] + Ubiquinone-8 [cytosol] -> 2 H+ [periplasm] + Ubiquinol-8 [cytosol]
   Genes: k141_79_12

7. L-Lactate dehydrogenase (ubiquinone) (L_LACD2), EC 1.1.2.3
   L-Lactate + Ubiquinone-8 -> Pyruvate + Ubiquinol-8  (cytosol)
   Genes: k141_143_59

8. Pyruvate oxidase (POX)
   H2O + Pyruvate + Ubiquinone-8 -> Acetate + CO2 + Ubiquinol-8  (cytosol)
   Genes: k141_37_42

9. NADH dehydrogenase (ubiquinone-8 & 3 protons) (periplasm) (NADH16pp), EC 1.6.5.3
   4 H+ [cytosol] + Nicotinamide adenine dinucleotide - reduced [cytosol] + Ubiquinone-8 [cytosol] -> 3 H+ [periplasm] + Nicotinamide adenine dinucleotide [cytosol] + Ubiquinol-8 [cytosol]
   Genes: (k141_107_139 and k141_79_10 and k141_79_11 and k141_79_12 and k141_79_13 and k141_79_6 and k141_79_8) or (k141_107_139 and k141_79_10 and k141_79_11 and k141_79_12 and k141_79_13 and k141_79_4 and k141_79_6 and k141_79_8) or (k141_107_139 and k141_107_141 and k141_79_11 and k141_79_12 and k141_79_13 and k141_79_4 and k141_79_6 and k141_79_7 and k141_79_8)

10. NADH dehydrogenase (ubiquinone-8 ) (NADH5)
   H+ + Nicotinamide adenine dinucleotide - reduced + Ubiquinone-8 -> Nicotinamide adenine dinucleotide + Ubiquinol-8  (cytosol)
   Genes: k141_139_26 or k141_79_4 or (k141_107_139 and k141_107_141 and k141_79_10 and k141_79_11 and k141_79_12 and k141_79_5 and k141_79_6 and k141_79_8)

11. NAD transhydrogenase (NADTRHD), EC 1.6.1.1, 1.6.1.2, 1.6.1.3
   Nicotinamide adenine dinucleotide + Nicotinamide adenine dinucleotide phosphate - reduced -> Nicotinamide adenine dinucleotide - reduced + Nicotinamide adenine dinucleotide phosphate  (cytosol)
   Genes: k141_139_31 or k141_139_43

12. Nitrite Reductase (NADH) (NTRIR2x), EC 1.7.1.15, 1.7.1.4
   5 H+ + 3 Nicotinamide adenine dinucleotide - reduced + Nitrite -> 2 H2O + 3 Nicotinamide adenine dinucleotide + Ammonium  (cytosol)
   Genes: k141_94_7

13. Polyphosphate kinase (PPK)
   ATP + Phosphate -> ADP + Diphosphate  (cytosol)
   Genes: k141_112_142 or k141_58_250 or k141_64_5

14. Polyphosphate kinase (PPK2)
   ATP + Diphosphate -> ADP + Inorganic triphosphate  (cytosol)
   Genes: k141_112_142 or k141_58_250 or k141_64_5

15. Succinate dehyrdogenase (SUCD4)
   Flavin adenine dinucleotide reduced + Ubiquinone-8 -> Flavin adenine dinucleotide oxidized + Ubiquinol-8  (cytosol)
   Genes: k141_37_57

16. Succinate dehydrogenase (irreversible) (SUCDi)
   Ubiquinone-8 + Succinate -> Fumarate + Ubiquinol-8  (cytosol)
   Genes: k141_136_70 or (k141_136_70 and k141_14_5)

17. NAD(P) transhydrogenase (periplasm) (THD2pp), EC 1.6.1.1
   2 H+ [periplasm] + Nicotinamide adenine dinucleotide - reduced [cytosol] + Nicotinamide adenine dinucleotide phosphate [cytosol] -> 2 H+ [cytosol] + Nicotinamide adenine dinucleotide [cytosol] + Nicotinamide adenine dinucleotide phosphate - reduced [cytosol]
   Genes: k141_139_43

18. Thioredoxin reductase (NADPH) (TRDR), EC 1.6.4.5, 1.8.1.9
   H+ + Nicotinamide adenine dinucleotide phosphate - reduced + Oxidized thioredoxin -> Nicotinamide adenine dinucleotide phosphate + Reduced thioredoxin  (cytosol)
   Genes: k141_107_45 or k141_109_62 or k141_132_52 or k141_15_28 or k141_5_32 or (k141_107_45 and k141_109_62) or (k141_109_62 and k141_5_32)

19. Cytochrome oxidase bd (menaquinol-8: 2 protons) (periplasm) (CYTBD2pp)
   2 H+ [cytosol] + Menaquinol 8 [cytosol] + 0.5 O2 [cytosol] -> H2O [cytosol] + 2 H+ [periplasm] + Menaquinone 8 [cytosol]
   Genes: k141_2_121 or (k141_126_2 and k141_2_121 and k141_30_167)

20. L-Lactate dehydrogenase (menaquinone) (L_LACD3), EC 1.1.2.3
   L-Lactate + Menaquinone 8 -> Menaquinol 8 + Pyruvate  (cytosol)
   Genes: k141_143_59

21. Quinol monooxygenase (menaquinol 8) (QMO3)
   Menaquinol 8 + 2 O2 -> 2 H+ + Menaquinone 8 + 2 Superoxide anion  (cytosol)

22. NADH dehydrogenase (menaquinone-8 & 0 protons) (NADH10)
   H+ + Menaquinone 8 + Nicotinamide adenine dinucleotide - reduced -> Menaquinol 8 + Nicotinamide adenine dinucleotide  (cytosol)
   Genes: k141_139_26 or (k141_107_139 and k141_79_10 and k141_79_11 and k141_79_12 and k141_79_13 and k141_79_6 and k141_79_8) or (k141_107_139 and k141_107_141 and k141_79_10 and k141_79_11 and k141_79_12 and k141_79_5 and k141_79_6 and k141_79_8)

23. NADH dehydrogenase (menaquinone-8 & 3 protons) (periplasm) (NADH17pp), EC 1.6.5.3
   4 H+ [cytosol] + Menaquinone 8 [cytosol] + Nicotinamide adenine dinucleotide - reduced [cytosol] -> 3 H+ [periplasm] + Menaquinol 8 [cytosol] + Nicotinamide adenine dinucleotide [cytosol]
   Genes: (k141_107_139 and k141_79_10 and k141_79_11 and k141_79_12 and k141_79_13 and k141_79_6 and k141_79_8) or (k141_107_139 and k141_79_10 and k141_79_11 and k141_79_12 and k141_79_13 and k141_79_4 and k141_79_6 and k141_79_8)

24. NADH dehydrogenase (demethylmenaquinone-8 & 3 protons) (periplasm) (NADH18pp), EC 1.6.5.3
   2-Demethylmenaquinone 8 [cytosol] + 4 H+ [cytosol] + Nicotinamide adenine dinucleotide - reduced [cytosol] -> 2-Demethylmenaquinol 8 [cytosol] + 3 H+ [periplasm] + Nicotinamide adenine dinucleotide [cytosol]
   Genes: (k141_107_139 and k141_79_10 and k141_79_11 and k141_79_12 and k141_79_13 and k141_79_6 and k141_79_8) or (k141_107_139 and k141_79_10 and k141_79_11 and k141_79_12 and k141_79_13 and k141_79_4 and k141_79_6 and k141_79_8)

25. Tetrathionate Dehydrogenase Demethylmenaquinol 8 periplasm (TETDHpp2)
   2-Demethylmenaquinol 8 [cytosol] + Tetrathionate [periplasm] -> 2-Demethylmenaquinone 8 [cytosol] + 2 H+ [periplasm] + 2 Thiosulfate [periplasm]

26. NADH dehydrogenase (demethylmenaquinone-8 & 0 protons) (NADH9)
   2-Demethylmenaquinone 8 + H+ + Nicotinamide adenine dinucleotide - reduced -> 2-Demethylmenaquinol 8 + Nicotinamide adenine dinucleotide  (cytosol)
   Genes: k141_139_26 or (k141_107_139 and k141_79_10 and k141_79_11 and k141_79_12 and k141_79_13 and k141_79_6 and k141_79_8) or (k141_107_139 and k141_107_141 and k141_79_10 and k141_79_11 and k141_79_12 and k141_79_5 and k141_79_6 and k141_79_8)